Carotenoid biosynthesis in Ralstonia solanacearum (strain GMI1000)
Subsystem of Path2Models BMID000000141032, a genome-scale metabolic model of Ralstonia solanacearum (strain GMI1000). It holds 3 reactions and 2 genes.
The model assigns no subsystems; reactions are grouped by the KEGG pathway of their KEGG reaction, so a group may be only a fragment of its pathway. Arrows are two-way because the pipeline did not curate directions.

1. Geranylgeranyl-diphosphate:geranylgeranyl-diphosphate geranylgeranyltransferase (MNXR57020_i), EC 2.5.1.32, 2.5.1.99
   2 Geranylgeranyl diphosphate <=> diphosphate(3-) + (1R,2R,3R)-prephytoene diphosphate  (intracellular)
   Genes: RSc1652

2. prephytoene diphosphate:geranylgeranyl-diphosphate geranylgeranyltransferase (MNXR15602_i), EC 2.5.1.32
   diphosphate(3-) + 15-cis-phytoene <=> (1R,2R,3R)-prephytoene diphosphate  (intracellular)
   Genes: RSc1652 or MetaCyc_GCVU_1684_MONOMER

3. prephytoene diphosphate:geranylgeranyl-diphosphate geranylgeranyltransferase (MNXR8603_i), EC 2.5.1.32, 2.5.1.99
   diphosphate(3-) + all-trans-phytoene <=> (1R,2R,3R)-prephytoene diphosphate  (intracellular)
   Genes: RSc1652 or MetaCyc_GCVU_1684_MONOMER

Genes: RSc1652, MetaCyc_GCVU_1684_MONOMER